Sphingolipid metabolism in [Clostridium] sp. CAG:253 (metagenomic species pangenome msp_0243)
Subsystem of Gut microbiome atlas model msp_0243, a genome-scale metabolic model of [Clostridium] sp. CAG:253 (metagenomic species pangenome msp_0243). It holds 8 reactions.
The model file names no subsystems; reactions are grouped by the subsystem or pathway that their identifiers have in BiGG, VMH, KEGG or MetaCyc, so a group may be only a fragment of its pathway.

reaction | equation | compartment | EC | gene rule | PMID
rxn02409: beta-D-Galactosyl-1,4-beta-D-glucosylceramide galactohydrolase | H2O + LacCer → beta D-Galactose + Glucocerebroside | cytosol | 3.2.1.23 | - | -
rxn01089: D-Glucosyl-N-acylsphingosine glucohydrolase | H2O + Glucocerebroside → D-Glucose + Ceramide | cytosol | 3.2.1.45 | - | -
rxn02821: Acylneuraminyl hydrolase | H2O + GM4 → Neu5Ac + Cerebroside | cytosol | 3.2.1.18 | - | -
rxn01091: D-Galactosyl-N-acylsphingosine galactohydrolase | H2O + Cerebroside → Galactose + Ceramide | cytosol | 3.2.1.46 | - | -
rxn02582: D-galactosyl-N-acylsphingosine galactohydrolase | H2O + Cerebroside → Ceramide + beta D-Galactose | cytosol | 3.2.1.46 | - | -
rxn06798: Sulfatide sulfohydrolase | H2O + Sulfatide → Sulfate + H+ + Cerebroside | cytosol | 3.1.6.1, 3.1.6.8 | - | -
rxn11567: beta-D-Galactosyl-1,4-beta-D-glucosylceramide galactohydrolase | H2O + LacCer → Galactose + Glucocerebroside | cytosol | 3.2.1.23 | - | -
rxn11587: Digalactosylceramide galactohydrolase | H2O + Digalactosylceramide → Galactose + Cerebroside | cytosol | 3.2.1.22 | - | -